Tyrosine metabolism in Enterococcus faecalis ATCC 35038
Subsystem of AGORA2 Enterococcus faecalis ATCC 35038, a genome-scale metabolic model of Enterococcus faecalis ATCC 35038, version 2.01. It holds 6 reactions and 13 genes.

- 3,4-Dihydroxymandelaldehyde + H+ + NADH ⇌ 3,4-Dihydroxyphenylethyleneglycol + NAD+ in the cytosol. 3, 4-Dihydroxyphenylethyleneglycol:NAD+ Oxidoreductase (EC 1.1.1.1), encoded by WMK_RS10895 or WMK_RS07310 or WMK_RS11805 or WP_002388614.1 or WP_002378260.1.
- NAD+ + Prephenate → 3-(4-hydroxyphenyl)pyruvate + CO2 + NADH in the cytosol. prephenate dehydrogenase (EC 1.3.1.12), encoded by 1169290.3.1379_15.peg.
- 2-Oxoglutarate + L-tyrosine ⇌ 3-(4-hydroxyphenyl)pyruvate + L-glutamate in the cytosol. Tyrosine Transaminase (EC 2.6.1.1, 2.6.1.5, 2.6.1.57, 2.6.1.9), encoded by 1169290.3.1511_18.peg or 1169290.3.166_21.peg or 1169290.3.2094_21.peg or 1169290.3.739_21.peg.
- NADP+ + Prephenate → 3-(4-hydroxyphenyl)pyruvate + CO2 + NADPH in the cytosol. PrephenateNADP+ oxidoreductase(decarboxylating) (EC 1.3.1.13), encoded by WMK_RS10570 or WP_002357581.1.
- ATP + H+ + Protein tyrosine ⇌ Protein Tyrosine Phosphate + ADP in the cytosol. ATP:[protein]-L-tyrosine O-phosphotransferase (receptor-type), encoded by WP_002394531.1.
- H+ + L-tyrosine → CO2 + Tyramine in the cytosol. L-Tyrosine Carboxy-Lyase (EC 4.1.1.25, 4.1.1.28), no gene assigned.

Genes: WMK_RS10895, WMK_RS07310, WMK_RS11805, WP_002388614.1, WP_002378260.1, 1169290.3.1379_15.peg, WMK_RS10570, WP_002357581.1, WP_002394531.1, 1169290.3.1511_18.peg, 1169290.3.166_21.peg, 1169290.3.2094_21.peg, 1169290.3.739_21.peg